Path2Models BMID000000141165: Glycine, serine and threonine metabolism
Organism: Plasmodium falciparum (isolate Dd2)
5 reactions and 5 genes.
The model assigns no subsystems; reactions are grouped by the KEGG pathway of their KEGG reaction, so a group may be only a fragment of its pathway. Arrows are two-way because the pipeline did not curate directions.

- H(+) + NADH(2-) + lipoylprotein <=> dihydrolipoylprotein + NAD(+) in the intracellular. dihydrolipoylprotein:NAD+ oxidoreductase (EC 1.8.1.4), encoded by PFDG_01826 or PFDG_01917.
- NH4(+) + dihydrolipoylprotein + (6R)-5,10-methylenetetrahydrofolate <=> (6S)-5,6,7,8-tetrahydrofolate + S(8)-aminomethyldihydrolipoylprotein in the intracellular. S-aminomethyldihydrolipoylprotein:(6S)-tetrahydrofolate aminomethyltransferase (ammonia-forming) (EC 2.1.2.10), encoded by PFDG_03397 or PFDG_00016.
- (6R)-5,10-methylenetetrahydrofolate + H2O + glycine <=> L-serine + (6S)-5,6,7,8-tetrahydrofolate in the intracellular. 5,10-Methylenetetrahydrofolate:glycine hydroxymethyltransferase (EC 2.1.2.1), encoded by PFDG_00016 or PFDG_03397.
- L-serine + glyoxylate <=> glycine + 3-hydroxypyruvate in the intracellular. L-Serine:glyoxylate aminotransferase (EC 2.6.1.45), encoded by PFDG_00016.
- H(+) + glycine + succinyl-CoA(5-) <=> CoA + CO(2) + 5-aminolevulinate in the intracellular. succinyl-CoA:glycine C-succinyltransferase (decarboxylating) (EC 2.3.1.37), encoded by PFDG_04231.